salmochelin degradation in an organism or community that the file does not name
Subsystem of 4_Group3_ENRICHMENT (AuReMe/MeneVal), a genome-scale metabolic model of an organism or community that the file does not name. It holds 6 reactions and 1 gene.
The model file names no subsystems; reactions are grouped by the subsystem or pathway that their identifiers have in BiGG, VMH, KEGG or MetaCyc, so a group may be only a fragment of its pathway.

- iron(III)-[diglucosyl-enterobactin] complex + H2O -> iron(III)-[salmochelin S2] complex + H+ in the cytosol. Ferric enterochelin esterase, encoded by c1252.
- H2O + iron(III)-[salmochelin S2] complex + H+ -> salmochelin SX + iron(III)-[salmochelin S1] complex in the cytosol. Ferric enterochelin esterase, encoded by c1252.
- H2O + H+ + iron(III)-[salmochelin S2] complex -> N-(2,3-dihydroxybenzoyl)-L-serine + iron(III)-[diglucosyl-(2,3-dihydroxybenzoylserine)2] complex in the cytosol. Ferric enterochelin esterase, encoded by c1252.
- H2O + iron(III)-[diglucosyl-(2,3-dihydroxybenzoylserine)2] complex + H+ -> salmochelin SX + iron(III)-[salmochelin SX] complex in the cytosol. Ferric enterochelin esterase, encoded by c1252.
- H2O + iron(III)-[monoglucosyl-enterobactin] complex -> iron(III)-[monoglucosyl-(2,3-dihydroxybenzoylserine)3] complex + H+ in the cytosol. Ferric enterochelin esterase, encoded by c1252.
- iron(III)-[monoglucosyl-(2,3-dihydroxybenzoylserine)3] complex + H2O + H+ -> iron(III)-[salmochelin S1] complex + N-(2,3-dihydroxybenzoyl)-L-serine in the cytosol. Ferric enterochelin esterase, encoded by c1252.